Pathway: Penicillin and cephalosporin biosynthesis - Promicromonospora sp. MS192
KEGG pathway proz00311
Organism: Promicromonospora sp. MS192 (Prokaryotes > Bacteria > Actinomycetota > Promicromonospora)
The steps and any description are KEGG's general ones. This genome's genes are matched to them by orthology.
Only part of this genome's gene assignments is listed here.
Class: Metabolism > Biosynthesis of other secondary metabolites

[Reactions]
* Cephalosporin C => Deacetylcephalosporin C. Cephalosporin C + H2O <=> Deacetylcephalosporin C + Acetate (R03062, EC 3.1.1.41). Catalysed by cephalosporin-C deacetylase: ACO229_25030.
